Streptococcus_pneumoniae_R6_SEED_model (yw595/SEED), a genome-scale metabolic model of Streptococcus pneumoniae R6: subsystems with one or two reactions

Inositol catabolism
1. myo-Inositol 4-phosphate phosphahydrolase (rxn00882), EC 3.1.3.25
   H2O + Inositol 4-phosphate => Phosphate + H+ + L-Inositol  (cytosol)
   Genes: peg.1259
2. 1D-myo-Inositol 3-phosphate phosphahydrolase (rxn00883), EC 3.1.3.25
   H2O + Inositol 3-phosphate => Phosphate + H+ + L-Inositol  (cytosol)
   Genes: peg.1259

Teichoic and lipoteichoic acids biosynthesis
1. Undecaprenyl-diphosphate phosphohydrolase (rxn03901), EC 3.6.1.27
   H2O + Bactoprenyl diphosphate => Phosphate + H+ + Undecaprenylphosphate  (cytosol)
   Genes: peg.413

Chitin and N-acetylglucosamine utilization
1. Hexosaminidase (rxn00016), EC 3.2.1.52
   H2O + Chitobiose <=> 2 N-Acetyl-D-glucosamine  (cytosol)
   Genes: peg.57
2. N-Acetyl-D-glucosamine-6-phosphate amidohydrolase (rxn01484), EC 3.5.1.25
   H2O + N-Acetyl-D-glucosamine 6-phosphate <=> Acetate + D-Glucosamine phosphate  (cytosol)
   Genes: peg.1864

Pyruvate Alanine Serine Interconversions
1. L-serine ammonia-lyase (rxn00165), EC 4.3.1.15
   L-Serine => NH3 + Pyruvate  (cytosol)
   Genes: peg.94 and peg.95
2. L-Alanine:NAD+ oxidoreductase (deaminating) (rxn00278), EC 1.4.1.1
   H2O + NAD + L-Alanine <=> NADH + NH3 + Pyruvate + H+  (cytosol)
   Genes: peg.852 and peg.853 and peg.854

Alanine biosynthesis
1. L-Valine:2-oxoglutarate aminotransferase (rxn00903), EC 2.6.1.6
   2-Oxoglutarate + L-Valine <=> L-Glutamate + 3-Methyl-2-oxobutanoate  (cytosol)
   Genes: peg.758
2. L-Alanine racemase (rxn00283), EC 5.1.1.1
   L-Alanine <=> D-Alanine  (cytosol)
   Genes: peg.2292

n-Phenylalkanoic acid degradation
1. Palmitate:CoA ligase (AMP-forming) (rxn00947), EC 6.2.1.3
   ATP + CoA + H+ + Palmitate => PPi + AMP + Palmitoyl-CoA  (cytosol)
   Genes: peg.966

Isoleucine degradation
1. L-Isoleucine:2-oxoglutarate aminotransferase (rxn01575), EC 2.6.1.42
   2-Oxoglutarate + L-Isoleucine <=> L-Glutamate + 3MOP  (cytosol)
   Genes: peg.758

Dihydroxyacetone kinases
1. Phosphoenolpyruvate:glycerone phosphotransferase (rxn00745), EC 2.7.1.121
   Phosphoenolpyruvate + Glycerone <=> Pyruvate + Glycerone-phosphate  (cytosol)
   Genes: peg.1059 and peg.1063 and peg.1062

Methicillin resistance in Staphylococci
1. UDP-N-acetylmuramoyl-L-alanyl-D-glutamate:meso-2,6- (rxn02011), EC 6.3.2.13
   ATP + meso-2,6-Diaminopimelate + UDP-N-acetylmuramoyl-L-alanyl-D-glutamate => ADP + Phosphate + H+ + UDP-N-acetylmuramoyl-L-alanyl-D-gamma-glutamyl-meso-2-6-diaminopimelate  (cytosol)
   Genes: peg.1383

D-ribose utilization
1. D-Ribose-5-phosphate ketol-isomerase (rxn00777), EC 5.3.1.6
   ribose-5-phosphate <=> D-Ribulose5-phosphate  (cytosol)
   Genes: peg.2203

Carotenoids
1. Dimethylallyl-diphosphate:isopentenyl-diphosphate (rxn01213), EC 2.5.1.10
   Isopentenyldiphosphate + DMAPP => PPi + Geranyldiphosphate  (cytosol)
   Genes: peg.1086
2. Geranyl-diphosphate:isopentenyl-diphosphate geranyltrans-transferase (rxn01466), EC 2.5.1.10
   Isopentenyldiphosphate + Geranyldiphosphate => PPi + Farnesyldiphosphate  (cytosol)
   Genes: peg.1086

Mannitol Utilization
1. D-Mannitol-1-phosphate:NAD+ 5-oxidoreductase (rxn00546), EC 1.1.1.17
   NAD + D-mannitol-1-phosphate <=> NADH + H+ + D-fructose-6-phosphate  (cytosol)
   Genes: peg.359

Pyridoxin (Vitamin B6) Biosynthesis
1. D-erythrose 4-phosphate:NAD+ oxidoreductase (rxn01331), EC 1.2.1.72
   H2O + NAD + D-Erythrose4-phosphate <=> NADH + 2 H+ + 4-Phosphoerythronate  (cytosol)
   Genes: peg.2100
2. rxn05144
   L-Glutamine + Glyceraldehyde3-phosphate + D-Ribulose5-phosphate => 3 H2O + Phosphate + Pyridoxal phosphate + L-Glutamate + 2 H+  (cytosol)
   Genes: peg.1320 and peg.1321

CMP-N-acetylneuraminate Biosynthesis
1. ATP:N-acyl-D-mannosamine 6-phosphotransferase (rxn01951), EC 2.7.1.60
   ATP + N-Acetyl-D-mannosamine <=> ADP + N-Acetylmannosamine 6-phosphate  (cytosol)
   Genes: (peg.1184) or (peg.1518) or (peg.1947)

D-Tagatose and Galactitol Utilization
1. ATP:D-tagatose-6-phosphate 1-phosphotransferase (rxn02314), EC 2.7.1.144
   ATP + D-Tagatose 6-phosphate <=> ADP + D-Tagatose 1,6-biphosphate  (cytosol)
   Genes: (peg.1073) or (peg.779) or (peg.796)

Nudix proteins (nucleoside triphosphate hydrolases)
1. dUTP nucleotidohydrolase (rxn01519), EC 3.6.1.23
   H2O + dUTP => PPi + dUMP  (cytosol)
   Genes: peg.23

Fructose utilization
1. ATP:D-fructose-1-phosphate 6-phosphotransferase (rxn01492), EC 2.7.1.56
   ATP + D-fructose-1-phosphate <=> ADP + D-fructose-1,6-bisphosphate  (cytosol)
   Genes: (peg.1073) or (peg.779)

Mannose Metabolism
1. D-Mannose-6-phosphate ketol-isomerase (rxn00559), EC 5.3.1.8
   D-mannose-6-phosphate <=> D-fructose-6-phosphate  (cytosol)
   Genes: peg.647

LOS core oligosaccharide biosynthesis
1. UDP-D-galactopyranose furanomutase (rxn00358), EC 5.4.99.9
   UDP-galactose <=> UDP-D-galacto-1,4-furanose  (cytosol)
   Genes: peg.319

Threonine anaerobic catabolism gene cluster
1. ATP:acetate phosphotransferase (rxn00985), EC 2.7.2.1
   ATP + H+ + Propionate <=> ADP + Propionyl phosphate  (cytosol)
   Genes: peg.1852
2. Acetyl-CoA:formate C-acetyltransferase (rxn04794), EC 2.3.1.54
   CoA + 2-Oxobutyrate <=> Formate + Propionyl-CoA  (cytosol)
   Genes: (peg.2095) or (peg.415)

Pyruvate metabolism I: anaplerotic reactions, PEP
1. ATP:pyruvate O2-phosphotransferase (rxn00148), EC 2.7.1.40
   ATP + Pyruvate <=> ADP + Phosphoenolpyruvate  (cytosol)
   Genes: peg.797

N-linked Glycosylation in Bacteria
1. UDPglucose 4-epimerase (rxn00214), EC 5.1.3.2
   UDP-glucose <=> UDP-galactose  (cytosol)
   Genes: (peg.1459) or (peg.1645) or (peg.1681)

Maltose and Maltodextrin Utilization
1. alpha-D-Glucoside glucohydrolase (rxn00022), EC 3.2.1.20
   H2O + Maltose <=> 2 D-Glucose  (cytosol)
   Genes: peg.284

Pyruvate metabolism II: acetyl-CoA, acetogenesis from pyruvate
1. Pyruvate:oxygen 2-oxidoreductase (phosphorylating) (rxn00152), EC 1.2.3.3
   O2 + Phosphate + Pyruvate + 2 H+ => CO2 + H2O2 + Acetylphosphate  (cytosol)
   Genes: peg.642

Di-Inositol-Phosphate biosynthesis
1. myo-Inositol 1-phosphate phosphahydrolase (rxn00881), EC 3.1.3.25
   H2O + Inositol 1-phosphate => Phosphate + H+ + L-Inositol  (cytosol)
   Genes: peg.1259

Methylglyoxal Metabolism
1. (R)-S-Lactoylglutathione methylglyoxal-lyase (isomerizing) (rxn01834), EC 4.4.1.5
   (R)-S-Lactoylglutathione <=> GSH + 2-Oxopropanal  (cytosol)
   Genes: peg.864
2. S-(2-Hydroxyacyl)glutathione hydrolase (rxn01274), EC 3.1.2.6
   H2O + (R)-S-Lactoylglutathione => GSH + H+ + D-Lactate  (cytosol)
   Genes: peg.2273

Fructooligosaccharides(FOS) and Raffinose Utilization
1. alpha-D-Glucoside glucohydrolase (rxn00817), EC 3.2.1.22
   H2O + Melibiose <=> D-Glucose + Galactose  (cytosol)
   Genes: peg.1711

Arginine and Ornithine Degradation
1. L-Arginine iminohydrolase (rxn00395), EC 3.5.3.6
   H2O + L-Arginine => NH3 + Citrulline  (cytosol)
   Genes: peg.1952 and peg.1953

Leucine Degradation and HMG-CoA Metabolism
1. L-Leucine:2-oxoglutarate aminotransferase (rxn00806), EC 2.6.1.6
   2-Oxoglutarate + L-Leucine <=> L-Glutamate + 4MOP  (cytosol)
   Genes: peg.758

Phenylalanine synthesis
1. Prephenate hydro-lyase (decarboxylating) (rxn01000), EC 4.2.1.91
   H+ + Prephenate => H2O + CO2 + Phenylpyruvate  (cytosol)
   Genes: peg.1226

Glycerolipid and Glycerophospholipid Metabolism in Bacteria
1. ATP:(R)-glycerate 3-phosphotransferase (rxn01102), EC 2.7.1.31
   ATP + Glycerate <=> ADP + 3-Phosphoglycerate  (cytosol)
   Genes: peg.1034
2. Glycerol:NAD+ oxidoreductase (rxn00763), EC 1.1.1.2
   NAD + Glycerol <=> NADH + H+ + D-Glyceraldehyde  (cytosol)
   Genes: (peg.1668) or (peg.2139) or (peg.262)

Butanol Biosynthesis
1. Acetyl-CoA:formate C-acetyltransferase (rxn00157), EC 2.3.1.54
   Acetyl-CoA + Formate <=> CoA + Pyruvate  (cytosol)
   Genes: (peg.2095 and peg.226) or (peg.415) or (peg.1789)

One-carbon metabolism by tetrahydropterines
1. 5-Formyltetrahydrofolate cyclo-ligase (ADP-forming) (rxn01653), EC 6.3.3.2
   ATP + 5-Formyltetrahydrofolate => ADP + Phosphate + 5-10-Methenyltetrahydrofolate  (cytosol)
   Genes: peg.2297

Fermentations: Lactate
1. (S)-Lactate:NAD+ oxidoreductase (rxn00499), EC 1.1.1.27
   NAD + L-Lactate <=> NADH + Pyruvate + H+  (cytosol)
   Genes: peg.1099

Ubiquinone Biosynthesis
1. rxn03397, EC 2.1.1.-
   S-Adenosyl-L-methionine + 2-Octaprenyl-6-methoxy-1,4-benzoquinone => S-Adenosyl-homocysteine + H+ + 2-Octaprenyl-3-methyl-6-methoxy-1,4-benzoquinone  (cytosol)
   Genes: peg.1435

Trehalose Uptake and Utilization
1. alpha,alpha-Trehalose-6-phosphate phosphoglucohydrolase (rxn00606), EC 3.2.1.93
   H2O + Trehalose 6-phosphate <=> D-Glucose + D-glucose-6-phosphate  (cytosol)
   Genes: peg.1696

Hexitol degradation
1. ATP:D-fructose-6-phosphate 1-phosphotransferase (rxn00545), EC 2.7.1.11
   ATP + D-fructose-6-phosphate <=> ADP + D-fructose-1,6-bisphosphate  (cytosol)
   Genes: peg.796

Calvin-Benson cycle
1. Sedoheptulose 1,7-bisphosphate D-glyceraldehyde-3-phosphate-lyase (rxn01334), EC 4.1.2.13
   Sedoheptulose 1,7-bisphosphate <=> Glycerone-phosphate + D-Erythrose4-phosphate  (cytosol)
   Genes: peg.530

Siderophore enterobactin biosynthesis and ferric enterbactin transport
1. Isochorismate pyruvate-hydrolase (rxn02177), EC 3.3.2.1
   H2O + Isochorismate => Pyruvate + 2,3-Dihydroxy-2,3-dihydrobenzoate  (cytosol)
   Genes: peg.1588

Serine-glyoxylate cycle
1. 5,10-Methenyltetrahydrofolate 5-hydrolase(decyclizing) (rxn01211), EC 6.3.4.3
   H2O + 5-10-Methenyltetrahydrofolate <=> H+ + 10-Formyltetrahydrofolate  (cytosol)
   Genes: (peg.1108) or (peg.2115)

Propanediol utilization
1. acetyl-CoA:phosphate acetyltransferase (rxn00670), EC 2.3.1.8
   Phosphate + H+ + Propionyl-CoA <=> CoA + Propionyl phosphate  (cytosol)
   Genes: peg.1007

Menaquinone and Phylloquinone Biosynthesis
1. rxn04674, EC 2.1.1.-
   S-Adenosyl-L-methionine + Demethylphylloquinone => S-Adenosyl-homocysteine + H+ + Vitamin K1  (cytosol)
   Genes: peg.1435

Lipid A-Ara4N pathway ( Polymyxin resistance )
1. UDPglucose:NAD+ oxidoreductase (rxn00211), EC 1.1.1.22
   H2O + 2 NAD + UDP-glucose <=> 2 NADH + 3 H+ + UDPglucuronate  (cytosol)
   Genes: (peg.139) or (peg.318)

tRNA processing
1. Uracil hydro-lyase (adding D-ribose 5-phosphate) (rxn00776), EC 4.2.1.70
   Uracil + ribose-5-phosphate <=> H2O + Pseudouridine 5'-phosphate  (cytosol)
   Genes: (peg.1091 and peg.1450) or (peg.1687 and peg.256 and peg.830) or (peg.1687 and peg.597 and peg.830)

Murein hydrolase regulation and cell death
1. 2-Acetolactate carboxy-lyase (rxn02113), EC 4.1.1.5
   H+ + ALCTT => CO2 + ACTN  (cytosol)
   Genes: peg.1248

Glu-tRNA(Gln) transamidation
1. L-Glutamate:tRNA(Glu) ligase (AMP-forming) (rxn06937), EC 6.1.1.24
   ATP + L-Glutamate + H+ + tRNA-Glu => PPi + AMP + L-Glutamyl-tRNA-Glu  (cytosol)
   Genes: peg.1878

Glycolate, glyoxylate interconversions
1. 2-Phosphoglycolate phosphohydrolase (rxn00980), EC 3.1.3.18
   H2O + 2-Phosphoglycolate => Phosphate + H+ + Glycolate  (cytosol)
   Genes: peg.93

Glyoxylate bypass
1. 4-Hydroxy-2-oxoglutarate glyoxylate-lyase (rxn00328), EC 4.1.3.16
   4-Hydroxy-2-oxoglutarate <=> Pyruvate + Glyoxalate  (cytosol)
   Genes: peg.287

Serine Biosynthesis
1. L-O-Phosphoserine phosphohydrolase (rxn00420), EC 3.1.3.3
   H2O + phosphoserine => Phosphate + L-Serine + H+  (cytosol)
   Genes: peg.1033 and peg.2051

Chorismate Synthesis
1. Chorismate pyruvatemutase (rxn01256), EC 5.4.99.5
   Chorismate => Prephenate  (cytosol)
   Genes: peg.1173
2. Prephenate:NAD+ oxidoreductase(decarboxylating) (rxn01268), EC 1.3.1.43
   NAD + Prephenate => NADH + CO2 + p-hydroxyphenylpyruvate  (cytosol)
   Genes: peg.1230

tRNA modification Archaea Henri
1. GTP 7,8-8,9-dihydrolase (rxn00299), EC 3.5.4.16
   H2O + GTP => Formate + H+ + 7,8-Dihydroneopterin 3'-triphosphate  (cytosol)
   Genes: peg.268

Heme and Siroheme Biosynthesis
1. Protoporphyrin ferro-lyase (rxn00224), EC 4.99.1.1
   Protoporphyrin + Fe2+ <=> Heme + 2 H+  (cytosol)
   Genes: peg.914

Biotin biosynthesis
1. Biotin:CoA ligase (AMP-forming) (rxn00792), EC 6.2.1.11
   PPi + Biotinyl-5-AMP => ATP + H+ + BIOT  (cytosol)
   Genes: peg.1713

D-Galacturonate Utilization
1. ATP:2-dehydro-3-deoxy-D-gluconate 6-phosphotransferase (rxn01123), EC 2.7.1.178, 2.7.1.45
   ATP + 2-keto-3-deoxygluconate <=> ADP + 2-Keto-3-deoxy-6-phosphogluconate  (cytosol)
   Genes: peg.288